Biotin metabolism in Escherichia coli (metagenomic species pangenome msp_0005)
Subsystem of Gut microbiome atlas model msp_0005, a genome-scale metabolic model of Escherichia coli (metagenomic species pangenome msp_0005). It holds 5 reactions.
The model file names no subsystems; reactions are grouped by the subsystem or pathway that their identifiers have in BiGG, VMH, KEGG or MetaCyc, so a group may be only a fragment of its pathway.

1. Biotin:CoA ligase (AMP-forming), EC 6.2.1.11, 6.3.4.9, 6.3.4.10, 6.3.4.11, 6.3.4.15
   PPi + Biotinyl-5-AMP -> ATP + H+ + BIOT  (cytosol)

2. 7,8-Diaminononanoate:carbon-dioxide cyclo-ligase, EC 6.3.3.3
   ATP + CO2 + 7-8-Diaminononanoate -> ADP + Phosphate + 3 H+ + Dethiobiotin  (cytosol)

3. 6-Carboxyhexanoyl-CoA:L-alanine C-carboxyhexanoyltransferase, EC 2.3.1.47
   L-Alanine + H+ + Pimeloyl-CoA -> CoA + CO2 + 8-Amino-7-oxononanoate  (cytosol)

4. S-Adenosyl-L-methionine:8-amino-7-oxononanoate aminotransferase, EC 2.6.1.62
   7-8-Diaminononanoate + S-Adenosyl-4-methylthio-2-oxobutanoate -> S-Adenosyl-L-methionine + 8-Amino-7-oxononanoate  (cytosol)

5. Biotinyl-5'-AMP:apo-[carboxylase] ligase (AMP-forming), EC 6.3.4.9, 6.3.4.10, 6.3.4.11, 6.3.4.15
   Biotinyl-5-AMP + Apo-[carboxylase] -> AMP + Holo-[carboxylase]  (cytosol)